modelKMX_Insulin (edkerk/pcSecYeastSpecies): Reactions with no subsystem (part 72 of 115)
Organism: an organism or community that the file does not name
17127 reactions and 738 genes.

14289. r_KLMA_70017_subunit_degradation
   1420 ATP + 1420 H2O + KLMA 70017 subunit -> 1420 H+ + 1420 ADP + 1420 phosphate + 55 L-glycine + 62 L-serine + 98 L-glutamate + 35 L-glutamine + 69 L-aspartate + 83 L-alanine + 43 L-asparagine + 41 L-arginine + 55 L-threonine + 13 L-cysteine + 13 L-tryptophan + 27 L-methionine + 83 L-leucine + 63 L-valine + 71 L-isoleucine + 104 L-lysine + 50 L-proline + 17 L-histidine + 53 L-phenylalanine + 59 L-tyrosine  (cytoplasm)

14290. KLMA_70034 folding into c (KLMA_70034_folding_c)
   KLMA 70034 peptide -> KLMA 70034 folding  (cytoplasm)

14291. KLMA_70034 Misfolding (KLMA_70034_misfold_c)
   KLMA 70034 folding -> KLMA 70034 misfolding  (cytoplasm)

14292. KLMA_70034 Misfolding (KLMA_70034_degradation_misfolding_c)
   KLMA 70034 misfolding -> KLMA 70034 subunit  (cytoplasm)

14293. r_KLMA_70034_subunit_degradation
   330 ATP + 330 H2O + KLMA 70034 subunit -> 330 H+ + 330 ADP + 330 phosphate + 19 L-glycine + 14 L-serine + 21 L-glutamate + 10 L-glutamine + 19 L-aspartate + 13 L-alanine + 9 L-asparagine + 12 L-arginine + 15 L-threonine + L-cysteine + 2 L-tryptophan + 3 L-methionine + 25 L-leucine + 15 L-valine + 15 L-isoleucine + 21 L-lysine + 9 L-proline + 4 L-histidine + 19 L-phenylalanine + 9 L-tyrosine  (cytoplasm)

14294. KLMA_70044 folding into c (KLMA_70044_folding_c)
   KLMA 70044 peptide -> KLMA 70044 folding  (cytoplasm)

14295. KLMA_70044 Misfolding (KLMA_70044_misfold_c)
   KLMA 70044 folding -> KLMA 70044 misfolding  (cytoplasm)

14296. KLMA_70044 Misfolding (KLMA_70044_degradation_misfolding_c)
   KLMA 70044 misfolding -> KLMA 70044 subunit  (cytoplasm)

14297. r_KLMA_70044_subunit_degradation
   460 ATP + 460 H2O + KLMA 70044 subunit -> 460 H+ + 460 ADP + 460 phosphate + 35 L-glycine + 16 L-serine + 25 L-glutamate + 5 L-glutamine + 22 L-aspartate + 24 L-alanine + 12 L-asparagine + 10 L-arginine + 17 L-threonine + 5 L-cysteine + 5 L-methionine + 20 L-leucine + 47 L-valine + 24 L-isoleucine + 30 L-lysine + 17 L-proline + 12 L-histidine + 16 L-phenylalanine + 13 L-tyrosine  (cytoplasm)

14298. KLMA_70045 signal peptide recognition (KLMA_70045_co_translation_TC_sec_SRPC_complex)
   KLMA 70045 peptide -> KLMA 70045 translocate 1  (cytoplasm)

14299. KLMA_70045 signal peptide recognition (KLMA_70045_co_translation_TC_sec_SRC_complex)
   KLMA 70045 translocate 1 -> KLMA 70045 translocate 2  (cytoplasm)

14300. Biding of KLMA_70045-SRPC-SRC to the translocator SEC61C SRCPC and SRC dissociation (KLMA_70045_co_translation_TC_sec_SEC61C_complex)
   2 H2O + 2 GTP + KLMA 70045 translocate 2 -> H+ + 2 phosphate + 2 GDP + KLMA 70045 translocate 3  (cytoplasm)

14301. Biding of KLMA_70045-SRPC-SRC to the translocator SEC61C alternative SRCPC and SRC dissociation (KLMA_70045_co_translation_TC_sec_SSH1C_complex)
   2 H2O + 2 GTP + KLMA 70045 translocate 2 -> H+ + 2 phosphate + 2 GDP + KLMA 70045 translocate 3  (cytoplasm)

14302. KLMA_70050 signal peptide recognition (KLMA_70050_co_translation_TC_sec_SRPC_complex)
   KLMA 70050 peptide -> KLMA 70050 translocate 1  (cytoplasm)

14303. KLMA_70050 signal peptide recognition (KLMA_70050_co_translation_TC_sec_SRC_complex)
   KLMA 70050 translocate 1 -> KLMA 70050 translocate 2  (cytoplasm)

14304. Biding of KLMA_70050-SRPC-SRC to the translocator SEC61C SRCPC and SRC dissociation (KLMA_70050_co_translation_TC_sec_SEC61C_complex)
   2 H2O + 2 GTP + KLMA 70050 translocate 2 -> H+ + 2 phosphate + 2 GDP + KLMA 70050 translocate 3  (cytoplasm)

14305. Biding of KLMA_70050-SRPC-SRC to the translocator SEC61C alternative SRCPC and SRC dissociation (KLMA_70050_co_translation_TC_sec_SSH1C_complex)
   2 H2O + 2 GTP + KLMA 70050 translocate 2 -> H+ + 2 phosphate + 2 GDP + KLMA 70050 translocate 3  (cytoplasm)

14306. KLMA_70082 folding into c (KLMA_70082_folding_c)
   KLMA 70082 peptide -> KLMA 70082 folding  (cytoplasm)

14307. KLMA_70082 Misfolding (KLMA_70082_misfold_c)
   KLMA 70082 folding -> KLMA 70082 misfolding  (cytoplasm)

14308. KLMA_70082 Misfolding (KLMA_70082_degradation_misfolding_c)
   KLMA 70082 misfolding -> KLMA 70082 subunit  (cytoplasm)

14309. r_KLMA_70082_subunit_degradation
   469 ATP + 469 H2O + KLMA 70082 subunit -> 469 H+ + 469 ADP + 469 phosphate + 30 L-glycine + 21 L-serine + 26 L-glutamate + 2 L-glutamine + 20 L-aspartate + 20 L-alanine + 18 L-asparagine + 10 L-arginine + 19 L-threonine + L-cysteine + 3 L-tryptophan + 6 L-methionine + 35 L-leucine + 43 L-valine + 29 L-isoleucine + 29 L-lysine + 22 L-proline + 6 L-histidine + 11 L-phenylalanine + 11 L-tyrosine  (cytoplasm)

14310. KLMA_70083_Post_translation_PSTA_sec_RAC_complex
   KLMA 70083 peptide -> KLMA 70083 translocate 1  (cytoplasm)

14311. KLMA_70083_Post_translation_PSTA_sec_Ssa1_Ydj1_Snl1_complex
   ATP + H2O + KLMA 70083 translocate 1 -> H+ + ADP + phosphate + KLMA 70083 translocate 2  (cytoplasm)

14312. KLMA_70083_Post_translation_PSTA_sec_SEC61SEC63C_complex
   KLMA 70083 translocate 2 -> KLMA 70083 translocate 3  (cytoplasm)

14313. KLMA_70086 signal peptide recognition (KLMA_70086_co_translation_TC_sec_SRPC_complex)
   KLMA 70086 peptide -> KLMA 70086 translocate 1  (cytoplasm)

14314. KLMA_70086 signal peptide recognition (KLMA_70086_co_translation_TC_sec_SRC_complex)
   KLMA 70086 translocate 1 -> KLMA 70086 translocate 2  (cytoplasm)

14315. Biding of KLMA_70086-SRPC-SRC to the translocator SEC61C SRCPC and SRC dissociation (KLMA_70086_co_translation_TC_sec_SEC61C_complex)
   2 H2O + 2 GTP + KLMA 70086 translocate 2 -> H+ + 2 phosphate + 2 GDP + KLMA 70086 translocate 3  (cytoplasm)

14316. Biding of KLMA_70086-SRPC-SRC to the translocator SEC61C alternative SRCPC and SRC dissociation (KLMA_70086_co_translation_TC_sec_SSH1C_complex)
   2 H2O + 2 GTP + KLMA 70086 translocate 2 -> H+ + 2 phosphate + 2 GDP + KLMA 70086 translocate 3  (cytoplasm)

14317. KLMA_70102 folding into c (KLMA_70102_folding_c)
   KLMA 70102 peptide -> KLMA 70102 folding  (cytoplasm)

14318. KLMA_70102 Misfolding (KLMA_70102_misfold_c)
   KLMA 70102 folding -> KLMA 70102 misfolding  (cytoplasm)

14319. KLMA_70102 Misfolding (KLMA_70102_degradation_misfolding_c)
   KLMA 70102 misfolding -> KLMA 70102 subunit  (cytoplasm)

14320. r_KLMA_70102_subunit_degradation
   828 ATP + 828 H2O + KLMA 70102 subunit -> 828 H+ + 828 ADP + 828 phosphate + 25 L-glycine + 59 L-serine + 33 L-glutamate + 20 L-glutamine + 42 L-aspartate + 25 L-alanine + 48 L-asparagine + 34 L-arginine + 42 L-threonine + 10 L-cysteine + 15 L-tryptophan + 15 L-methionine + 57 L-leucine + 35 L-valine + 35 L-isoleucine + 42 L-lysine + 21 L-proline + 18 L-histidine + 32 L-phenylalanine + 30 L-tyrosine  (cytoplasm)

14321. KLMA_70104 signal peptide recognition (KLMA_70104_co_translation_TC_sec_SRPC_complex)
   KLMA 70104 peptide -> KLMA 70104 translocate 1  (cytoplasm)

14322. KLMA_70104 signal peptide recognition (KLMA_70104_co_translation_TC_sec_SRC_complex)
   KLMA 70104 translocate 1 -> KLMA 70104 translocate 2  (cytoplasm)

14323. Biding of KLMA_70104-SRPC-SRC to the translocator SEC61C SRCPC and SRC dissociation (KLMA_70104_co_translation_TC_sec_SEC61C_complex)
   2 H2O + 2 GTP + KLMA 70104 translocate 2 -> H+ + 2 phosphate + 2 GDP + KLMA 70104 translocate 3  (cytoplasm)

14324. Biding of KLMA_70104-SRPC-SRC to the translocator SEC61C alternative SRCPC and SRC dissociation (KLMA_70104_co_translation_TC_sec_SSH1C_complex)
   2 H2O + 2 GTP + KLMA 70104 translocate 2 -> H+ + 2 phosphate + 2 GDP + KLMA 70104 translocate 3  (cytoplasm)

14325. KLMA_70123 folding into c (KLMA_70123_folding_c)
   KLMA 70123 peptide -> KLMA 70123 folding  (cytoplasm)

14326. KLMA_70123 Misfolding (KLMA_70123_misfold_c)
   KLMA 70123 folding -> KLMA 70123 misfolding  (cytoplasm)

14327. KLMA_70123 Misfolding (KLMA_70123_degradation_misfolding_c)
   KLMA 70123 misfolding -> KLMA 70123 subunit  (cytoplasm)

14328. r_KLMA_70123_subunit_degradation
   479 ATP + 479 H2O + KLMA 70123 subunit -> 479 H+ + 479 ADP + 479 phosphate + 35 L-glycine + 21 L-serine + 30 L-glutamate + 10 L-glutamine + 20 L-aspartate + 29 L-alanine + 18 L-asparagine + 20 L-arginine + 16 L-threonine + 6 L-cysteine + 8 L-tryptophan + 10 L-methionine + 21 L-leucine + 23 L-valine + 20 L-isoleucine + 22 L-lysine + 18 L-proline + 11 L-histidine + 14 L-phenylalanine + 18 L-tyrosine  (cytoplasm)

14329. KLMA_70127 folding into c (KLMA_70127_folding_c)
   KLMA 70127 peptide -> KLMA 70127 folding  (cytoplasm)

14330. KLMA_70127 Misfolding (KLMA_70127_misfold_c)
   KLMA 70127 folding -> KLMA 70127 misfolding  (cytoplasm)

14331. KLMA_70127 Misfolding (KLMA_70127_degradation_misfolding_c)
   KLMA 70127 misfolding -> KLMA 70127 subunit  (cytoplasm)

14332. r_KLMA_70127_subunit_degradation
   674 ATP + 674 H2O + KLMA 70127 subunit -> 674 H+ + 674 ADP + 674 phosphate + 41 L-glycine + 32 L-serine + 44 L-glutamate + 17 L-glutamine + 33 L-aspartate + 42 L-alanine + 19 L-asparagine + 22 L-arginine + 24 L-threonine + 4 L-cysteine + 4 L-tryptophan + 11 L-methionine + 44 L-leucine + 37 L-valine + 33 L-isoleucine + 51 L-lysine + 19 L-proline + 5 L-histidine + 18 L-phenylalanine + 20 L-tyrosine  (cytoplasm)

14333. KLMA_70145_Post_translation_PSTA_sec_RAC_complex
   KLMA 70145 peptide -> KLMA 70145 translocate 1  (cytoplasm)

14334. KLMA_70145_Post_translation_PSTA_sec_Ssa1_Ydj1_Snl1_complex
   ATP + H2O + KLMA 70145 translocate 1 -> H+ + ADP + phosphate + KLMA 70145 translocate 2  (cytoplasm)

14335. KLMA_70145_Post_translation_PSTA_sec_SEC61SEC63C_complex
   KLMA 70145 translocate 2 -> KLMA 70145 translocate 3  (cytoplasm)

14336. KLMA_70152 signal peptide recognition (KLMA_70152_co_translation_TC_sec_SRPC_complex)
   KLMA 70152 peptide -> KLMA 70152 translocate 1  (cytoplasm)

14337. KLMA_70152 signal peptide recognition (KLMA_70152_co_translation_TC_sec_SRC_complex)
   KLMA 70152 translocate 1 -> KLMA 70152 translocate 2  (cytoplasm)

14338. Biding of KLMA_70152-SRPC-SRC to the translocator SEC61C SRCPC and SRC dissociation (KLMA_70152_co_translation_TC_sec_SEC61C_complex)
   2 H2O + 2 GTP + KLMA 70152 translocate 2 -> H+ + 2 phosphate + 2 GDP + KLMA 70152 translocate 3  (cytoplasm)

14339. Biding of KLMA_70152-SRPC-SRC to the translocator SEC61C alternative SRCPC and SRC dissociation (KLMA_70152_co_translation_TC_sec_SSH1C_complex)
   2 H2O + 2 GTP + KLMA 70152 translocate 2 -> H+ + 2 phosphate + 2 GDP + KLMA 70152 translocate 3  (cytoplasm)

14340. KLMA_70159 folding into c (KLMA_70159_folding_c)
   KLMA 70159 peptide -> KLMA 70159 folding  (cytoplasm)

14341. KLMA_70159 Misfolding (KLMA_70159_misfold_c)
   KLMA 70159 folding -> KLMA 70159 misfolding  (cytoplasm)

14342. KLMA_70159 Misfolding (KLMA_70159_degradation_misfolding_c)
   KLMA 70159 misfolding -> KLMA 70159 subunit  (cytoplasm)

14343. r_KLMA_70159_subunit_degradation
   600 ATP + 600 H2O + KLMA 70159 subunit -> 600 H+ + 600 ADP + 600 phosphate + 19 L-glycine + 57 L-serine + 27 L-glutamate + 18 L-glutamine + 27 L-aspartate + 25 L-alanine + 35 L-asparagine + 25 L-arginine + 38 L-threonine + 7 L-cysteine + L-tryptophan + 8 L-methionine + 34 L-leucine + 17 L-valine + 22 L-isoleucine + 24 L-lysine + 12 L-proline + 17 L-histidine + 27 L-phenylalanine + 23 L-tyrosine  (cytoplasm)

14344. KLMA_70162 folding into c (KLMA_70162_folding_c)
   KLMA 70162 peptide -> KLMA 70162 folding  (cytoplasm)

14345. KLMA_70162 Misfolding (KLMA_70162_misfold_c)
   KLMA 70162 folding -> KLMA 70162 misfolding  (cytoplasm)

14346. KLMA_70162 Misfolding (KLMA_70162_degradation_misfolding_c)
   KLMA 70162 misfolding -> KLMA 70162 subunit  (cytoplasm)

14347. r_KLMA_70162_subunit_degradation
   404 ATP + 404 H2O + KLMA 70162 subunit -> 404 H+ + 404 ADP + 404 phosphate + 15 L-glycine + 21 L-serine + 20 L-glutamate + 13 L-glutamine + 23 L-aspartate + 14 L-alanine + 14 L-asparagine + 14 L-arginine + 18 L-threonine + 8 L-cysteine + 5 L-tryptophan + 5 L-methionine + 27 L-leucine + 23 L-valine + 19 L-isoleucine + 23 L-lysine + 14 L-proline + 6 L-histidine + 15 L-phenylalanine + 15 L-tyrosine  (cytoplasm)

14348. KLMA_70170 folding into c (KLMA_70170_folding_c)
   KLMA 70170 peptide -> KLMA 70170 folding  (cytoplasm)

14349. KLMA_70170 Misfolding (KLMA_70170_misfold_c)
   KLMA 70170 folding -> KLMA 70170 misfolding  (cytoplasm)

14350. KLMA_70170 Misfolding (KLMA_70170_degradation_misfolding_c)
   KLMA 70170 misfolding -> KLMA 70170 subunit  (cytoplasm)

14351. r_KLMA_70170_subunit_degradation
   1142 ATP + 1142 H2O + KLMA 70170 subunit -> 1142 H+ + 1142 ADP + 1142 phosphate + 46 L-glycine + 59 L-serine + 59 L-glutamate + 31 L-glutamine + 52 L-aspartate + 68 L-alanine + 47 L-asparagine + 44 L-arginine + 55 L-threonine + 13 L-cysteine + 11 L-tryptophan + 27 L-methionine + 65 L-leucine + 48 L-valine + 67 L-isoleucine + 53 L-lysine + 44 L-proline + 21 L-histidine + 33 L-phenylalanine + 37 L-tyrosine  (cytoplasm)

14352. KLMA_70179 folding into c (KLMA_70179_folding_c)
   KLMA 70179 peptide -> KLMA 70179 folding  (cytoplasm)

14353. KLMA_70179 Misfolding (KLMA_70179_misfold_c)
   KLMA 70179 folding -> KLMA 70179 misfolding  (cytoplasm)

14354. KLMA_70179 Misfolding (KLMA_70179_degradation_misfolding_c)
   KLMA 70179 misfolding -> KLMA 70179 subunit  (cytoplasm)

14355. r_KLMA_70179_subunit_degradation
   720 ATP + 720 H2O + KLMA 70179 subunit -> 720 H+ + 720 ADP + 720 phosphate + 41 L-glycine + 38 L-serine + 39 L-glutamate + 28 L-glutamine + 31 L-aspartate + 56 L-alanine + 16 L-asparagine + 20 L-arginine + 32 L-threonine + 7 L-cysteine + 12 L-tryptophan + 16 L-methionine + 45 L-leucine + 30 L-valine + 30 L-isoleucine + 41 L-lysine + 20 L-proline + 12 L-histidine + 20 L-phenylalanine + 21 L-tyrosine  (cytoplasm)

14356. KLMA_70183 folding into c (KLMA_70183_folding_c)
   KLMA 70183 peptide -> KLMA 70183 folding  (cytoplasm)

14357. KLMA_70183 Misfolding (KLMA_70183_misfold_c)
   KLMA 70183 folding -> KLMA 70183 misfolding  (cytoplasm)

14358. KLMA_70183 Misfolding (KLMA_70183_degradation_misfolding_c)
   KLMA 70183 misfolding -> KLMA 70183 subunit  (cytoplasm)

14359. r_KLMA_70183_subunit_degradation
   322 ATP + 322 H2O + KLMA 70183 subunit -> 322 H+ + 322 ADP + 322 phosphate + 18 L-glycine + 8 L-serine + 18 L-glutamate + 2 L-glutamine + 19 L-aspartate + 29 L-alanine + 9 L-asparagine + 6 L-arginine + 10 L-threonine + 3 L-cysteine + 5 L-tryptophan + 3 L-methionine + 16 L-leucine + 15 L-valine + 21 L-isoleucine + 23 L-lysine + 14 L-proline + 7 L-histidine + 14 L-phenylalanine + 9 L-tyrosine  (cytoplasm)

14360. KLMA_70185 signal peptide recognition (KLMA_70185_co_translation_TC_sec_SRPC_complex)
   KLMA 70185 peptide -> KLMA 70185 translocate 1  (cytoplasm)

14361. KLMA_70185 signal peptide recognition (KLMA_70185_co_translation_TC_sec_SRC_complex)
   KLMA 70185 translocate 1 -> KLMA 70185 translocate 2  (cytoplasm)

14362. Biding of KLMA_70185-SRPC-SRC to the translocator SEC61C SRCPC and SRC dissociation (KLMA_70185_co_translation_TC_sec_SEC61C_complex)
   2 H2O + 2 GTP + KLMA 70185 translocate 2 -> H+ + 2 phosphate + 2 GDP + KLMA 70185 translocate 3  (cytoplasm)

14363. Biding of KLMA_70185-SRPC-SRC to the translocator SEC61C alternative SRCPC and SRC dissociation (KLMA_70185_co_translation_TC_sec_SSH1C_complex)
   2 H2O + 2 GTP + KLMA 70185 translocate 2 -> H+ + 2 phosphate + 2 GDP + KLMA 70185 translocate 3  (cytoplasm)

14364. KLMA_70186_Post_translation_PSTA_sec_RAC_complex
   KLMA 70186 peptide -> KLMA 70186 translocate 1  (cytoplasm)

14365. KLMA_70186_Post_translation_PSTA_sec_Ssa1_Ydj1_Snl1_complex
   ATP + H2O + KLMA 70186 translocate 1 -> H+ + ADP + phosphate + KLMA 70186 translocate 2  (cytoplasm)

14366. KLMA_70186_Post_translation_PSTA_sec_SEC61SEC63C_complex
   KLMA 70186 translocate 2 -> KLMA 70186 translocate 3  (cytoplasm)

14367. KLMA_70191 signal peptide recognition (KLMA_70191_co_translation_TC_sec_SRPC_complex)
   KLMA 70191 peptide -> KLMA 70191 translocate 1  (cytoplasm)

14368. KLMA_70191 signal peptide recognition (KLMA_70191_co_translation_TC_sec_SRC_complex)
   KLMA 70191 translocate 1 -> KLMA 70191 translocate 2  (cytoplasm)

14369. Biding of KLMA_70191-SRPC-SRC to the translocator SEC61C SRCPC and SRC dissociation (KLMA_70191_co_translation_TC_sec_SEC61C_complex)
   2 H2O + 2 GTP + KLMA 70191 translocate 2 -> H+ + 2 phosphate + 2 GDP + KLMA 70191 translocate 3  (cytoplasm)

14370. Biding of KLMA_70191-SRPC-SRC to the translocator SEC61C alternative SRCPC and SRC dissociation (KLMA_70191_co_translation_TC_sec_SSH1C_complex)
   2 H2O + 2 GTP + KLMA 70191 translocate 2 -> H+ + 2 phosphate + 2 GDP + KLMA 70191 translocate 3  (cytoplasm)

14371. KLMA_70192 folding into c (KLMA_70192_folding_c)
   KLMA 70192 peptide -> KLMA 70192 folding  (cytoplasm)

14372. KLMA_70192 Misfolding (KLMA_70192_misfold_c)
   KLMA 70192 folding -> KLMA 70192 misfolding  (cytoplasm)

14373. KLMA_70192 Misfolding (KLMA_70192_degradation_misfolding_c)
   KLMA 70192 misfolding -> KLMA 70192 subunit  (cytoplasm)

14374. r_KLMA_70192_subunit_degradation
   419 ATP + 419 H2O + KLMA 70192 subunit -> 419 H+ + 419 ADP + 419 phosphate + 22 L-glycine + 30 L-serine + 19 L-glutamate + 11 L-glutamine + 19 L-aspartate + 25 L-alanine + 14 L-asparagine + 15 L-arginine + 16 L-threonine + 3 L-cysteine + 4 L-tryptophan + 6 L-methionine + 21 L-leucine + 24 L-valine + 23 L-isoleucine + 23 L-lysine + 17 L-proline + 10 L-histidine + 17 L-phenylalanine + 5 L-tyrosine  (cytoplasm)

14375. KLMA_70193 folding into c (KLMA_70193_folding_c)
   KLMA 70193 peptide -> KLMA 70193 folding  (cytoplasm)

14376. KLMA_70193 Misfolding (KLMA_70193_misfold_c)
   KLMA 70193 folding -> KLMA 70193 misfolding  (cytoplasm)

14377. KLMA_70193 Misfolding (KLMA_70193_degradation_misfolding_c)
   KLMA 70193 misfolding -> KLMA 70193 subunit  (cytoplasm)

14378. r_KLMA_70193_subunit_degradation
   976 ATP + 976 H2O + KLMA 70193 subunit -> 976 H+ + 976 ADP + 976 phosphate + 49 L-glycine + 56 L-serine + 59 L-glutamate + 26 L-glutamine + 43 L-aspartate + 31 L-alanine + 32 L-asparagine + 21 L-arginine + 47 L-threonine + 17 L-cysteine + 9 L-tryptophan + 23 L-methionine + 63 L-leucine + 52 L-valine + 50 L-isoleucine + 51 L-lysine + 41 L-proline + 18 L-histidine + 33 L-phenylalanine + 31 L-tyrosine  (cytoplasm)

14379. KLMA_70199 signal peptide recognition (KLMA_70199_co_translation_TC_sec_SRPC_complex)
   KLMA 70199 peptide -> KLMA 70199 translocate 1  (cytoplasm)

14380. KLMA_70199 signal peptide recognition (KLMA_70199_co_translation_TC_sec_SRC_complex)
   KLMA 70199 translocate 1 -> KLMA 70199 translocate 2  (cytoplasm)

14381. Biding of KLMA_70199-SRPC-SRC to the translocator SEC61C SRCPC and SRC dissociation (KLMA_70199_co_translation_TC_sec_SEC61C_complex)
   2 H2O + 2 GTP + KLMA 70199 translocate 2 -> H+ + 2 phosphate + 2 GDP + KLMA 70199 translocate 3  (cytoplasm)

14382. Biding of KLMA_70199-SRPC-SRC to the translocator SEC61C alternative SRCPC and SRC dissociation (KLMA_70199_co_translation_TC_sec_SSH1C_complex)
   2 H2O + 2 GTP + KLMA 70199 translocate 2 -> H+ + 2 phosphate + 2 GDP + KLMA 70199 translocate 3  (cytoplasm)

14383. KLMA_70202 signal peptide recognition (KLMA_70202_co_translation_TC_sec_SRPC_complex)
   KLMA 70202 peptide -> KLMA 70202 translocate 1  (cytoplasm)

14384. KLMA_70202 signal peptide recognition (KLMA_70202_co_translation_TC_sec_SRC_complex)
   KLMA 70202 translocate 1 -> KLMA 70202 translocate 2  (cytoplasm)

14385. Biding of KLMA_70202-SRPC-SRC to the translocator SEC61C SRCPC and SRC dissociation (KLMA_70202_co_translation_TC_sec_SEC61C_complex)
   2 H2O + 2 GTP + KLMA 70202 translocate 2 -> H+ + 2 phosphate + 2 GDP + KLMA 70202 translocate 3  (cytoplasm)

14386. Biding of KLMA_70202-SRPC-SRC to the translocator SEC61C alternative SRCPC and SRC dissociation (KLMA_70202_co_translation_TC_sec_SSH1C_complex)
   2 H2O + 2 GTP + KLMA 70202 translocate 2 -> H+ + 2 phosphate + 2 GDP + KLMA 70202 translocate 3  (cytoplasm)

14387. KLMA_70214_Post_translation_PSTA_sec_RAC_complex
   KLMA 70214 peptide -> KLMA 70214 translocate 1  (cytoplasm)

14388. KLMA_70214_Post_translation_PSTA_sec_Ssa1_Ydj1_Snl1_complex
   ATP + H2O + KLMA 70214 translocate 1 -> H+ + ADP + phosphate + KLMA 70214 translocate 2  (cytoplasm)

14389. KLMA_70214_Post_translation_PSTA_sec_SEC61SEC63C_complex
   KLMA 70214 translocate 2 -> KLMA 70214 translocate 3  (cytoplasm)

14390. KLMA_70216 signal peptide recognition (KLMA_70216_co_translation_TC_sec_SRPC_complex)
   KLMA 70216 peptide -> KLMA 70216 translocate 1  (cytoplasm)

14391. KLMA_70216 signal peptide recognition (KLMA_70216_co_translation_TC_sec_SRC_complex)
   KLMA 70216 translocate 1 -> KLMA 70216 translocate 2  (cytoplasm)

14392. Biding of KLMA_70216-SRPC-SRC to the translocator SEC61C SRCPC and SRC dissociation (KLMA_70216_co_translation_TC_sec_SEC61C_complex)
   2 H2O + 2 GTP + KLMA 70216 translocate 2 -> H+ + 2 phosphate + 2 GDP + KLMA 70216 translocate 3  (cytoplasm)

14393. Biding of KLMA_70216-SRPC-SRC to the translocator SEC61C alternative SRCPC and SRC dissociation (KLMA_70216_co_translation_TC_sec_SSH1C_complex)
   2 H2O + 2 GTP + KLMA 70216 translocate 2 -> H+ + 2 phosphate + 2 GDP + KLMA 70216 translocate 3  (cytoplasm)

14394. KLMA_70218_Post_translation_PSTB_sec_Sgt2_Get4_Get5_complex
   KLMA 70218 peptide -> KLMA 70218 translocate 1  (cytoplasm)

14395. KLMA_70218_Post_translation_PSTB_sec_Get3_complex
   ATP + H2O + KLMA 70218 translocate 1 -> H+ + ADP + phosphate + KLMA 70218 translocate 2  (cytoplasm)

14396. KLMA_70219 folding into c (KLMA_70219_folding_c)
   KLMA 70219 peptide -> KLMA 70219 folding  (cytoplasm)

14397. KLMA_70219 Misfolding (KLMA_70219_misfold_c)
   KLMA 70219 folding -> KLMA 70219 misfolding  (cytoplasm)

14398. KLMA_70219 Misfolding (KLMA_70219_degradation_misfolding_c)
   KLMA 70219 misfolding -> KLMA 70219 subunit  (cytoplasm)

14399. r_KLMA_70219_subunit_degradation
   2462 ATP + 2462 H2O + KLMA 70219 subunit -> 2462 H+ + 2462 ADP + 2462 phosphate + 143 L-glycine + 140 L-serine + 166 L-glutamate + 80 L-glutamine + 87 L-aspartate + 185 L-alanine + 76 L-asparagine + 63 L-arginine + 103 L-threonine + 12 L-cysteine + 19 L-tryptophan + 42 L-methionine + 162 L-leucine + 121 L-valine + 120 L-isoleucine + 141 L-lysine + 80 L-proline + 31 L-histidine + 63 L-phenylalanine + 61 L-tyrosine  (cytoplasm)

14400. KLMA_70223 signal peptide recognition (KLMA_70223_co_translation_TC_sec_SRPC_complex)
   KLMA 70223 peptide -> KLMA 70223 translocate 1  (cytoplasm)

14401. KLMA_70223 signal peptide recognition (KLMA_70223_co_translation_TC_sec_SRC_complex)
   KLMA 70223 translocate 1 -> KLMA 70223 translocate 2  (cytoplasm)

14402. Biding of KLMA_70223-SRPC-SRC to the translocator SEC61C SRCPC and SRC dissociation (KLMA_70223_co_translation_TC_sec_SEC61C_complex)
   2 H2O + 2 GTP + KLMA 70223 translocate 2 -> H+ + 2 phosphate + 2 GDP + KLMA 70223 translocate 3  (cytoplasm)

14403. Biding of KLMA_70223-SRPC-SRC to the translocator SEC61C alternative SRCPC and SRC dissociation (KLMA_70223_co_translation_TC_sec_SSH1C_complex)
   2 H2O + 2 GTP + KLMA 70223 translocate 2 -> H+ + 2 phosphate + 2 GDP + KLMA 70223 translocate 3  (cytoplasm)

14404. KLMA_70249 folding into c (KLMA_70249_folding_c)
   KLMA 70249 peptide -> KLMA 70249 folding  (cytoplasm)

14405. KLMA_70249 Misfolding (KLMA_70249_misfold_c)
   KLMA 70249 folding -> KLMA 70249 misfolding  (cytoplasm)

14406. KLMA_70249 Misfolding (KLMA_70249_degradation_misfolding_c)
   KLMA 70249 misfolding -> KLMA 70249 subunit  (cytoplasm)

14407. r_KLMA_70249_subunit_degradation
   397 ATP + 397 H2O + KLMA 70249 subunit -> 397 H+ + 397 ADP + 397 phosphate + 23 L-glycine + 25 L-serine + 24 L-glutamate + 4 L-glutamine + 13 L-aspartate + 24 L-alanine + 10 L-asparagine + 14 L-arginine + 16 L-threonine + 5 L-cysteine + L-tryptophan + 8 L-methionine + 28 L-leucine + 23 L-valine + 20 L-isoleucine + 16 L-lysine + 18 L-proline + 12 L-histidine + 15 L-phenylalanine + 8 L-tyrosine  (cytoplasm)

14408. KLMA_70251 signal peptide recognition (KLMA_70251_co_translation_TC_sec_SRPC_complex)
   KLMA 70251 peptide -> KLMA 70251 translocate 1  (cytoplasm)

14409. KLMA_70251 signal peptide recognition (KLMA_70251_co_translation_TC_sec_SRC_complex)
   KLMA 70251 translocate 1 -> KLMA 70251 translocate 2  (cytoplasm)

14410. Biding of KLMA_70251-SRPC-SRC to the translocator SEC61C SRCPC and SRC dissociation (KLMA_70251_co_translation_TC_sec_SEC61C_complex)
   2 H2O + 2 GTP + KLMA 70251 translocate 2 -> H+ + 2 phosphate + 2 GDP + KLMA 70251 translocate 3  (cytoplasm)

14411. Biding of KLMA_70251-SRPC-SRC to the translocator SEC61C alternative SRCPC and SRC dissociation (KLMA_70251_co_translation_TC_sec_SSH1C_complex)
   2 H2O + 2 GTP + KLMA 70251 translocate 2 -> H+ + 2 phosphate + 2 GDP + KLMA 70251 translocate 3  (cytoplasm)

14412. KLMA_70262 signal peptide recognition (KLMA_70262_co_translation_TC_sec_SRPC_complex)
   KLMA 70262 peptide -> KLMA 70262 translocate 1  (cytoplasm)

14413. KLMA_70262 signal peptide recognition (KLMA_70262_co_translation_TC_sec_SRC_complex)
   KLMA 70262 translocate 1 -> KLMA 70262 translocate 2  (cytoplasm)

14414. Biding of KLMA_70262-SRPC-SRC to the translocator SEC61C SRCPC and SRC dissociation (KLMA_70262_co_translation_TC_sec_SEC61C_complex)
   2 H2O + 2 GTP + KLMA 70262 translocate 2 -> H+ + 2 phosphate + 2 GDP + KLMA 70262 translocate 3  (cytoplasm)

14415. Biding of KLMA_70262-SRPC-SRC to the translocator SEC61C alternative SRCPC and SRC dissociation (KLMA_70262_co_translation_TC_sec_SSH1C_complex)
   2 H2O + 2 GTP + KLMA 70262 translocate 2 -> H+ + 2 phosphate + 2 GDP + KLMA 70262 translocate 3  (cytoplasm)

14416. KLMA_70271 folding into c (KLMA_70271_folding_c)
   KLMA 70271 peptide -> KLMA 70271 folding  (cytoplasm)

14417. KLMA_70271 Misfolding (KLMA_70271_misfold_c)
   KLMA 70271 folding -> KLMA 70271 misfolding  (cytoplasm)

14418. KLMA_70271 Misfolding (KLMA_70271_degradation_misfolding_c)
   KLMA 70271 misfolding -> KLMA 70271 subunit  (cytoplasm)

14419. r_KLMA_70271_subunit_degradation
   721 ATP + 721 H2O + KLMA 70271 subunit -> 721 H+ + 721 ADP + 721 phosphate + 48 L-glycine + 25 L-serine + 42 L-glutamate + 15 L-glutamine + 39 L-aspartate + 32 L-alanine + 22 L-asparagine + 19 L-arginine + 36 L-threonine + 3 L-cysteine + 12 L-tryptophan + 15 L-methionine + 49 L-leucine + 19 L-valine + 34 L-isoleucine + 41 L-lysine + 35 L-proline + 13 L-histidine + 29 L-phenylalanine + 28 L-tyrosine  (cytoplasm)

14420. KLMA_70278 folding into c (KLMA_70278_folding_c)
   KLMA 70278 peptide -> KLMA 70278 folding  (cytoplasm)

14421. KLMA_70278 Misfolding (KLMA_70278_misfold_c)
   KLMA 70278 folding -> KLMA 70278 misfolding  (cytoplasm)

14422. KLMA_70278 Misfolding (KLMA_70278_degradation_misfolding_c)
   KLMA 70278 misfolding -> KLMA 70278 subunit  (cytoplasm)

14423. r_KLMA_70278_subunit_degradation
   252 ATP + 252 H2O + KLMA 70278 subunit -> 252 H+ + 252 ADP + 252 phosphate + 2 L-glycine + 28 L-serine + 13 L-glutamate + 7 L-glutamine + 10 L-aspartate + 14 L-alanine + 14 L-asparagine + 4 L-arginine + 13 L-threonine + 2 L-cysteine + L-tryptophan + 4 L-methionine + 20 L-leucine + 13 L-valine + 10 L-isoleucine + 14 L-lysine + 9 L-proline + 5 L-histidine + 3 L-phenylalanine + 9 L-tyrosine  (cytoplasm)

14424. KLMA_70281 folding into c (KLMA_70281_folding_c)
   KLMA 70281 peptide -> KLMA 70281 folding  (cytoplasm)

14425. KLMA_70281 Misfolding (KLMA_70281_misfold_c)
   KLMA 70281 folding -> KLMA 70281 misfolding  (cytoplasm)

14426. KLMA_70281 Misfolding (KLMA_70281_degradation_misfolding_c)
   KLMA 70281 misfolding -> KLMA 70281 subunit  (cytoplasm)

14427. r_KLMA_70281_subunit_degradation
   744 ATP + 744 H2O + KLMA 70281 subunit -> 744 H+ + 744 ADP + 744 phosphate + 33 L-glycine + 34 L-serine + 40 L-glutamate + 18 L-glutamine + 47 L-aspartate + 56 L-alanine + 13 L-asparagine + 27 L-arginine + 29 L-threonine + 8 L-cysteine + 12 L-tryptophan + 11 L-methionine + 50 L-leucine + 27 L-valine + 35 L-isoleucine + 41 L-lysine + 31 L-proline + 17 L-histidine + 23 L-phenylalanine + 22 L-tyrosine  (cytoplasm)

14428. KLMA_70289 signal peptide recognition (KLMA_70289_co_translation_TC_sec_SRPC_complex)
   KLMA 70289 peptide -> KLMA 70289 translocate 1  (cytoplasm)

14429. KLMA_70289 signal peptide recognition (KLMA_70289_co_translation_TC_sec_SRC_complex)
   KLMA 70289 translocate 1 -> KLMA 70289 translocate 2  (cytoplasm)

14430. Biding of KLMA_70289-SRPC-SRC to the translocator SEC61C SRCPC and SRC dissociation (KLMA_70289_co_translation_TC_sec_SEC61C_complex)
   2 H2O + 2 GTP + KLMA 70289 translocate 2 -> H+ + 2 phosphate + 2 GDP + KLMA 70289 translocate 3  (cytoplasm)

14431. Biding of KLMA_70289-SRPC-SRC to the translocator SEC61C alternative SRCPC and SRC dissociation (KLMA_70289_co_translation_TC_sec_SSH1C_complex)
   2 H2O + 2 GTP + KLMA 70289 translocate 2 -> H+ + 2 phosphate + 2 GDP + KLMA 70289 translocate 3  (cytoplasm)

14432. KLMA_70295 signal peptide recognition (KLMA_70295_co_translation_TC_sec_SRPC_complex)
   KLMA 70295 peptide -> KLMA 70295 translocate 1  (cytoplasm)

14433. KLMA_70295 signal peptide recognition (KLMA_70295_co_translation_TC_sec_SRC_complex)
   KLMA 70295 translocate 1 -> KLMA 70295 translocate 2  (cytoplasm)

14434. Biding of KLMA_70295-SRPC-SRC to the translocator SEC61C SRCPC and SRC dissociation (KLMA_70295_co_translation_TC_sec_SEC61C_complex)
   2 H2O + 2 GTP + KLMA 70295 translocate 2 -> H+ + 2 phosphate + 2 GDP + KLMA 70295 translocate 3  (cytoplasm)

14435. Biding of KLMA_70295-SRPC-SRC to the translocator SEC61C alternative SRCPC and SRC dissociation (KLMA_70295_co_translation_TC_sec_SSH1C_complex)
   2 H2O + 2 GTP + KLMA 70295 translocate 2 -> H+ + 2 phosphate + 2 GDP + KLMA 70295 translocate 3  (cytoplasm)

14436. KLMA_70301_Post_translation_PSTA_sec_RAC_complex
   KLMA 70301 peptide -> KLMA 70301 translocate 1  (cytoplasm)

14437. KLMA_70301_Post_translation_PSTA_sec_Ssa1_Ydj1_Snl1_complex
   ATP + H2O + KLMA 70301 translocate 1 -> H+ + ADP + phosphate + KLMA 70301 translocate 2  (cytoplasm)

14438. KLMA_70301_Post_translation_PSTA_sec_SEC61SEC63C_complex
   KLMA 70301 translocate 2 -> KLMA 70301 translocate 3  (cytoplasm)

14439. KLMA_70312 folding into c (KLMA_70312_folding_c)
   KLMA 70312 peptide -> KLMA 70312 folding  (cytoplasm)

14440. KLMA_70312 Misfolding (KLMA_70312_misfold_c)
   KLMA 70312 folding -> KLMA 70312 misfolding  (cytoplasm)

14441. KLMA_70312 Misfolding (KLMA_70312_degradation_misfolding_c)
   KLMA 70312 misfolding -> KLMA 70312 subunit  (cytoplasm)

14442. r_KLMA_70312_subunit_degradation
   977 ATP + 977 H2O + KLMA 70312 subunit -> 977 H+ + 977 ADP + 977 phosphate + 47 L-glycine + 67 L-serine + 50 L-glutamate + 23 L-glutamine + 36 L-aspartate + 35 L-alanine + 40 L-asparagine + 29 L-arginine + 52 L-threonine + 11 L-cysteine + 4 L-tryptophan + 15 L-methionine + 79 L-leucine + 42 L-valine + 54 L-isoleucine + 60 L-lysine + 31 L-proline + 18 L-histidine + 31 L-phenylalanine + 29 L-tyrosine  (cytoplasm)

14443. KLMA_70313 signal peptide recognition (KLMA_70313_co_translation_TC_sec_SRPC_complex)
   KLMA 70313 peptide -> KLMA 70313 translocate 1  (cytoplasm)

14444. KLMA_70313 signal peptide recognition (KLMA_70313_co_translation_TC_sec_SRC_complex)
   KLMA 70313 translocate 1 -> KLMA 70313 translocate 2  (cytoplasm)

14445. Biding of KLMA_70313-SRPC-SRC to the translocator SEC61C SRCPC and SRC dissociation (KLMA_70313_co_translation_TC_sec_SEC61C_complex)
   2 H2O + 2 GTP + KLMA 70313 translocate 2 -> H+ + 2 phosphate + 2 GDP + KLMA 70313 translocate 3  (cytoplasm)

14446. Biding of KLMA_70313-SRPC-SRC to the translocator SEC61C alternative SRCPC and SRC dissociation (KLMA_70313_co_translation_TC_sec_SSH1C_complex)
   2 H2O + 2 GTP + KLMA 70313 translocate 2 -> H+ + 2 phosphate + 2 GDP + KLMA 70313 translocate 3  (cytoplasm)

14447. KLMA_70349 folding into c (KLMA_70349_folding_c)
   KLMA 70349 peptide -> KLMA 70349 folding  (cytoplasm)

14448. KLMA_70349 Misfolding (KLMA_70349_misfold_c)
   KLMA 70349 folding -> KLMA 70349 misfolding  (cytoplasm)

14449. KLMA_70349 Misfolding (KLMA_70349_degradation_misfolding_c)
   KLMA 70349 misfolding -> KLMA 70349 subunit  (cytoplasm)

14450. r_KLMA_70349_subunit_degradation
   430 ATP + 430 H2O + KLMA 70349 subunit -> 430 H+ + 430 ADP + 430 phosphate + 28 L-glycine + 20 L-serine + 22 L-glutamate + 17 L-glutamine + 21 L-aspartate + 34 L-alanine + 9 L-asparagine + 20 L-arginine + 18 L-threonine + 6 L-cysteine + 3 L-tryptophan + 6 L-methionine + 31 L-leucine + 21 L-valine + 18 L-isoleucine + 16 L-lysine + 15 L-proline + 13 L-histidine + 7 L-phenylalanine + 7 L-tyrosine  (cytoplasm)

14451. KLMA_70354_Post_translation_PSTA_sec_RAC_complex
   KLMA 70354 peptide -> KLMA 70354 translocate 1  (cytoplasm)

14452. KLMA_70354_Post_translation_PSTA_sec_Ssa1_Ydj1_Snl1_complex
   ATP + H2O + KLMA 70354 translocate 1 -> H+ + ADP + phosphate + KLMA 70354 translocate 2  (cytoplasm)

14453. KLMA_70354_Post_translation_PSTA_sec_SEC61SEC63C_complex
   KLMA 70354 translocate 2 -> KLMA 70354 translocate 3  (cytoplasm)

14454. KLMA_70370 folding into c (KLMA_70370_folding_c)
   KLMA 70370 peptide -> KLMA 70370 folding  (cytoplasm)

14455. KLMA_70370 Misfolding (KLMA_70370_misfold_c)
   KLMA 70370 folding -> KLMA 70370 misfolding  (cytoplasm)

14456. KLMA_70370 Misfolding (KLMA_70370_degradation_misfolding_c)
   KLMA 70370 misfolding -> KLMA 70370 subunit  (cytoplasm)

14457. r_KLMA_70370_subunit_degradation
   362 ATP + 362 H2O + KLMA 70370 subunit -> 362 H+ + 362 ADP + 362 phosphate + 14 L-glycine + 17 L-serine + 14 L-glutamate + 14 L-glutamine + 20 L-aspartate + 16 L-alanine + 14 L-asparagine + 14 L-arginine + 11 L-threonine + 7 L-cysteine + 5 L-tryptophan + 8 L-methionine + 27 L-leucine + 24 L-valine + 18 L-isoleucine + 15 L-lysine + 11 L-proline + 9 L-histidine + 9 L-phenylalanine + 13 L-tyrosine  (cytoplasm)

14458. KLMA_70371 folding into c (KLMA_70371_folding_c)
   KLMA 70371 peptide -> KLMA 70371 folding  (cytoplasm)

14459. KLMA_70371 Misfolding (KLMA_70371_misfold_c)
   KLMA 70371 folding -> KLMA 70371 misfolding  (cytoplasm)

14460. KLMA_70371 Misfolding (KLMA_70371_degradation_misfolding_c)
   KLMA 70371 misfolding -> KLMA 70371 subunit  (cytoplasm)

14461. r_KLMA_70371_subunit_degradation
   721 ATP + 721 H2O + KLMA 70371 subunit -> 721 H+ + 721 ADP + 721 phosphate + 48 L-glycine + 25 L-serine + 42 L-glutamate + 15 L-glutamine + 39 L-aspartate + 32 L-alanine + 22 L-asparagine + 19 L-arginine + 36 L-threonine + 3 L-cysteine + 12 L-tryptophan + 15 L-methionine + 49 L-leucine + 19 L-valine + 34 L-isoleucine + 41 L-lysine + 35 L-proline + 13 L-histidine + 29 L-phenylalanine + 28 L-tyrosine  (cytoplasm)

14462. KLMA_70377 signal peptide recognition (KLMA_70377_co_translation_TC_sec_SRPC_complex)
   KLMA 70377 peptide -> KLMA 70377 translocate 1  (cytoplasm)

14463. KLMA_70377 signal peptide recognition (KLMA_70377_co_translation_TC_sec_SRC_complex)
   KLMA 70377 translocate 1 -> KLMA 70377 translocate 2  (cytoplasm)

14464. Biding of KLMA_70377-SRPC-SRC to the translocator SEC61C SRCPC and SRC dissociation (KLMA_70377_co_translation_TC_sec_SEC61C_complex)
   2 H2O + 2 GTP + KLMA 70377 translocate 2 -> H+ + 2 phosphate + 2 GDP + KLMA 70377 translocate 3  (cytoplasm)

14465. Biding of KLMA_70377-SRPC-SRC to the translocator SEC61C alternative SRCPC and SRC dissociation (KLMA_70377_co_translation_TC_sec_SSH1C_complex)
   2 H2O + 2 GTP + KLMA 70377 translocate 2 -> H+ + 2 phosphate + 2 GDP + KLMA 70377 translocate 3  (cytoplasm)

14466. KLMA_70381_Post_translation_PSTA_sec_RAC_complex
   KLMA 70381 peptide -> KLMA 70381 translocate 1  (cytoplasm)

14467. KLMA_70381_Post_translation_PSTA_sec_Ssa1_Ydj1_Snl1_complex
   ATP + H2O + KLMA 70381 translocate 1 -> H+ + ADP + phosphate + KLMA 70381 translocate 2  (cytoplasm)

14468. KLMA_70381_Post_translation_PSTA_sec_SEC61SEC63C_complex
   KLMA 70381 translocate 2 -> KLMA 70381 translocate 3  (cytoplasm)

14469. KLMA_70382_Post_translation_PSTA_sec_RAC_complex
   KLMA 70382 peptide -> KLMA 70382 translocate 1  (cytoplasm)

14470. KLMA_70382_Post_translation_PSTA_sec_Ssa1_Ydj1_Snl1_complex
   ATP + H2O + KLMA 70382 translocate 1 -> H+ + ADP + phosphate + KLMA 70382 translocate 2  (cytoplasm)

14471. KLMA_70382_Post_translation_PSTA_sec_SEC61SEC63C_complex
   KLMA 70382 translocate 2 -> KLMA 70382 translocate 3  (cytoplasm)

14472. KLMA_70383_Post_translation_PSTA_sec_RAC_complex
   KLMA 70383 peptide -> KLMA 70383 translocate 1  (cytoplasm)

14473. KLMA_70383_Post_translation_PSTA_sec_Ssa1_Ydj1_Snl1_complex
   ATP + H2O + KLMA 70383 translocate 1 -> H+ + ADP + phosphate + KLMA 70383 translocate 2  (cytoplasm)

14474. KLMA_70383_Post_translation_PSTA_sec_SEC61SEC63C_complex
   KLMA 70383 translocate 2 -> KLMA 70383 translocate 3  (cytoplasm)

14475. KLMA_70384_Post_translation_PSTA_sec_RAC_complex
   KLMA 70384 peptide -> KLMA 70384 translocate 1  (cytoplasm)

14476. KLMA_70384_Post_translation_PSTA_sec_Ssa1_Ydj1_Snl1_complex
   ATP + H2O + KLMA 70384 translocate 1 -> H+ + ADP + phosphate + KLMA 70384 translocate 2  (cytoplasm)

14477. KLMA_70384_Post_translation_PSTA_sec_SEC61SEC63C_complex
   KLMA 70384 translocate 2 -> KLMA 70384 translocate 3  (cytoplasm)

14478. KLMA_70385 folding into c (KLMA_70385_folding_c)
   KLMA 70385 peptide -> KLMA 70385 folding  (cytoplasm)

14479. KLMA_70385 Misfolding (KLMA_70385_misfold_c)
   KLMA 70385 folding -> KLMA 70385 misfolding  (cytoplasm)

14480. KLMA_70385 Misfolding (KLMA_70385_degradation_misfolding_c)
   KLMA 70385 misfolding -> KLMA 70385 subunit  (cytoplasm)

14481. r_KLMA_70385_subunit_degradation
   404 ATP + 404 H2O + KLMA 70385 subunit -> 404 H+ + 404 ADP + 404 phosphate + 17 L-glycine + 23 L-serine + 19 L-glutamate + 15 L-glutamine + 20 L-aspartate + 18 L-alanine + 13 L-asparagine + 15 L-arginine + 18 L-threonine + 3 L-cysteine + 2 L-tryptophan + 6 L-methionine + 26 L-leucine + 38 L-valine + 17 L-isoleucine + 22 L-lysine + 14 L-proline + 2 L-histidine + 15 L-phenylalanine + 9 L-tyrosine  (cytoplasm)

14482. KLMA_70404 folding into c (KLMA_70404_folding_c)
   KLMA 70404 peptide -> KLMA 70404 folding  (cytoplasm)

14483. KLMA_70404 Misfolding (KLMA_70404_misfold_c)
   KLMA 70404 folding -> KLMA 70404 misfolding  (cytoplasm)